Path2Models BMID000000140648: Glucosinolate biosynthesis
Organism: Rickettsia amblyommii (strain GAT-30V)
3 reactions and 1 gene.
The model assigns no subsystems; reactions are grouped by the KEGG pathway of their KEGG reaction, so a group may be only a fragment of its pathway. Arrows are two-way because the pipeline did not curate directions.

- 3-methyl-2-oxobutanoate + L-glutamate ⇌ L-valine zwitterion + 2-oxoglutarate in the intracellular. L-Valine:2-oxoglutarate aminotransferase (EC 2.6.1.42, 2.6.1.6), encoded by MCE_03855.
- 2-oxoglutarate + L-isoleucine zwitterion ⇌ (S)-3-methyl-2-oxovalerate + L-glutamate in the intracellular. L-Isoleucine:2-oxoglutarate aminotransferase (EC 2.6.1.42, 2.6.1.67), encoded by MCE_03855.
- 4-methyl-2-oxopentanoate + L-glutamate ⇌ L-leucine zwitterion + 2-oxoglutarate in the intracellular. L-Leucine:2-oxoglutarate aminotransferase (EC 2.6.1.42, 2.6.1.6, 2.6.1.67), encoded by MCE_03855.